Exchange and demand reactions in Kibdelosporangium phytohabitans
Subsystem of KBase model GCF_001302585.1, a genome-scale metabolic model of Kibdelosporangium phytohabitans. It holds 114 reactions.

Boundary reactions, extracellular space, leaves the system: Gly-Gln; ARSENOBETAINE; L-Serine; Amylotriose; BET; Gly-Cys; D-Alanine; GABA; Cytosine; D-Mannitol; Ubiquinone-8; L-methionine R-oxide; Sulfoacetate; hexanesulfonate; Gly-Met; Taurine; Spermidine; Maltohexaose; L-Cysteate; gly-asp-L; Vitamin B12; N-Acetyl-D-glucosamine; Butyro-betaine; Gly-Phe; Ornithine; Thyminose; Glycerol-3-phosphate; Isethionate; Thiamin; D-Methionine; Sorbitol; Hg2+; Sucrose; Maltose; Nitrite; MOPS; Ala-His; Uracil; Ursin; Cys-Gly; L-Glutamine; Ala-Gln; L-Valine; Cd2+; Cbl; L-alanylglycine; Ala-Leu; L-Methionine S-oxide; GLUM; Pb; L-Methionine; Allantoin; Arsenate; CO2; Vitamin B12r; L-Arginine; Gly-Tyr; ala-L-asp-L; Gly-Leu; methanesulfonate; ala-L-glu-L; L-Lysine; Nitrate; Ferrichrome; gly-glu-L; met-L-ala-L; Xylose; L-Leucine; Ubiquinol-8; D-Ribose; Arsenite; gly-pro-L; Glycerol; PPi; Putrescine; TRHL; L-Proline; ethanesulfonate; Glycine; Salicin; L-Isoleucine; Dulcose; D-Mannose; L-Lactate; XAN; Nicotinamide ribonucleotide; HYXN; D-Serine; butanesulfonate; Urea; ala-L-Thr-L; crotonobetaine; gly-asn-L; D-Fructose.

Boundary reactions, extracellular space, both ways: Ca2+; O2; H+; Sulfate; Mn2+; Cl-; fe3; K+; Co2+; Phosphate; Cu2+; Zn2+; Mg; D-Glucose; NH3; Na+; H2O.

Boundary reactions, cytosol, leaves the system: Biomass; glycogen(n-1); S-Adenosyl-4-methylthio-2-oxobutanoate.